Ec_iJR904 (demilappa/WorkshopTest1): Threonine and Lysine Metabolism
Organism: Escherichia coli str. K-12 substr. MG1655
14 reactions and 16 genes.

reaction | equation | compartment | EC | gene rule | PMID
aspartate kinase | L-Aspartate + ATP <-> 4-Phospho-L-aspartate + ADP | cytoplasm | 2.7.2.4 | thrA [b0002] or lysC [b4024] or metL [b3940] | -
aspartate-semialdehyde dehydrogenase | L-Aspartate 4-semialdehyde + NADP+ + Phosphate <-> 4-Phospho-L-aspartate + H+ + NADPH | cytoplasm | 1.2.1.11 | asd [b3433] | -
homoserine dehydrogenase (NADPH) | L-Homoserine + NADP+ <-> L-Aspartate 4-semialdehyde + H+ + NADPH | cytoplasm | 1.1.1.3 | metL [b3940] or thrA [b0002] | -
dihydrodipicolinate synthase | L-Aspartate 4-semialdehyde + Pyruvate -> 2,3-Dihydrodipicolinate + 2 H2O + H+ | cytoplasm | 4.2.1.52 | dapA [b2478] | -
dihydrodipicolinate reductase (NADPH) | 2,3-Dihydrodipicolinate + H+ + NADPH -> NADP+ + 2,3,4,5-Tetrahydrodipicolinate | cytoplasm | 1.3.1.26 | dapB [b0031] | -
tetrahydrodipicolinate succinylase | H2O + Succinyl-CoA + 2,3,4,5-Tetrahydrodipicolinate -> CoA + N-Succinyl-2-L-amino-6-oxoheptanedioate | cytoplasm | 2.3.1.117 | dapD [b0166] | -
succinyldiaminopimelate transaminase | 2-Oxoglutarate + N-Succinyl-LL-2,6-diaminoheptanedioate <-> L-Glutamate + N-Succinyl-2-L-amino-6-oxoheptanedioate | cytoplasm | 2.6.1.17 | - | -
homoserine kinase | ATP + L-Homoserine -> ADP + H+ + O-Phospho-L-homoserine | cytoplasm | 2.7.1.39 | thrB [b0003] | -
threonine synthase | H2O + O-Phospho-L-homoserine -> Phosphate + L-Threonine | cytoplasm | 4.2.3.1 | thrC [b0004] | -
Threonine Aldolase | L-Threonine <-> Acetaldehyde + Glycine | cytoplasm | 4.1.2.5 | ltaE [b0870] or glyA [b2551] | 11737206, 10716626
succinyl-diaminopimelate desuccinylase | H2O + N-Succinyl-LL-2,6-diaminoheptanedioate -> LL-2,6-Diaminoheptanedioate + Succinate | cytoplasm | 3.5.1.18 | dapE [b2472] | -
diaminopimelate epimerase | LL-2,6-Diaminoheptanedioate <-> meso-2,6-Diaminoheptanedioate | cytoplasm | 5.1.1.7 | dapF [b3809] | -
diaminopimelate decarboxylase | meso-2,6-Diaminoheptanedioate + H+ -> CO2 + L-Lysine | cytoplasm | 4.1.1.20 | lysA [b2838] | -
lysine decarboxylase | H+ + L-Lysine -> 1,5-Diaminopentane + CO2 | cytoplasm | 4.1.1.18 | ldcC [b0186] or cadA [b4131] | -

Genes: asd, thrA, lysC, metL, lysA, dapF, dapB, dapA, thrB, ldcC, cadA, dapE, dapD, ltaE, glyA, thrC